Folate Metabolism in an organism or community that the file does not name
Subsystem of NT5007 (franciscozorrilla/melanie_screen_GEMs), a genome-scale metabolic model of an organism or community that the file does not name. It holds 9 reactions and 6 genes.
The model file names no subsystems; reactions are grouped by the subsystem or pathway that their identifiers have in BiGG, VMH, KEGG or MetaCyc, so a group may be only a fragment of its pathway.

- 7,8-Dihydrofolate + NADP+ ⇌ NADPH + Folate in the cytosol. Dihydrofolate reductase, encoded by NZ_WBOA01000001_1_715.
- ATP + Formate + 5,6,7,8-Tetrahydrofolate → 10-Formyltetrahydrofolate + ADP + Phosphate in the cytosol. Formate-tetrahydrofolate ligase (EC 6.3.4.3), encoded by NZ_WBOA01000001_1_535 or NZ_WBOA01000001_1_795.
- H2O + 5,10-Methenyltetrahydrofolate ⇌ 10-Formyltetrahydrofolate + H+ in the cytosol. Methenyltetrahydrofolate cyclohydrolase (EC 3.5.4.9), encoded by NZ_WBOA01000001_1_535 or NZ_WBOA01000001_1_795.
- Glycolaldehyde + H2O + NAD+ → Glycolate + 2 H+ + NADH in the cytosol. Glycolaldehyde dehydrogenase (EC 1.2.1.21), no gene assigned.
- Glycine + NAD+ + 5,6,7,8-Tetrahydrofolate → CO2 + 5,10-Methylenetetrahydrofolate + NADH + Ammonium in the cytosol. Glycine Cleavage System (EC 2.1.2.10), encoded by NZ_WBOA01000001_1_9.
- 5,10-Methylenetetrahydrofolate + NADP+ ⇌ 5,10-Methenyltetrahydrofolate + NADPH in the cytosol. Methylenetetrahydrofolate dehydrogenase (NADP) (EC 1.5.1.5), encoded by NZ_WBOA01000001_1_795.
- H2O + 5,10-Methenyltetrahydrofolate → 5-Formyltetrahydrofolate + H+ in the cytosol. Tetrahydrofolate aminomethyltransferase (EC 2.1.2.10), encoded by NZ_WBOA01000002_1_152.
- 5-Formyltetrahydrofolate + H+ → H2O + 5,10-Methenyltetrahydrofolate in the cytosol. Aminomethyltransferase (EC 2.1.2.10), encoded by NZ_WBOA01000001_1_170.
- 5,10-Methylenetetrahydrofolate + NAD+ → 5,10-Methenyltetrahydrofolate + NADH in the cytosol. Methylenetetrahydrofolate dehydrogenase  NAD (EC 1.5.1.15), encoded by NZ_WBOA01000001_1_795.

Genes: NZ_WBOA01000001_1_715, NZ_WBOA01000001_1_170, NZ_WBOA01000001_1_535, NZ_WBOA01000001_1_795, NZ_WBOA01000001_1_9, NZ_WBOA01000002_1_152